One subsystem of RA7 (SystemsBioinformatics/pub-data), a genome-scale metabolic model of Pseudomonas putida KT2440: 4 reactions and 4 genes.

1. glycerol-3-phosphate dehydrogenase, EC 1.1.1.94
   glycerone phosphate + NADH-P-OR-NOP + H+ => sn-glycerol 3-phosphate + NAD(P)+  (system)
   Genes: PP_4169

2. acyl phosphate synthase
   Acyl-[acyl-carrier protein] + phosphate => Acyl carrier protein + Acyl-Phosphates  (system)
   Genes: PP_1912

3. lysophosphatidate acyltransferase;1-acylglycerol-3-phosphate acyltransferase;acyl-[acp]:1-acyl-sn-glycerol-3-phosphate 2-O-acyltransferase;1-acyl-sn-gylcerol-3-phosphate acyl transferase, EC 2.3.1.51
   Acyl-[acyl-carrier protein] + ACYL-SN-GLYCEROL-3P => Acyl carrier protein + 1-acyl-2-hexadecenoyl-sn-glycero-3-phosphate  (system)
   Genes: PP_1844

4. phosphatidate cytidylyltransferase;CDP-diacylglycerol synthase;CTP:phosphatidate cytidyltransferase, EC 2.7.7.41
   CTP + 1-acyl-2-hexadecenoyl-sn-glycero-3-phosphate + H+ => CDP-DAG + diphosphate  (system)
   Genes: PP_1596

Genes: PP_4169, PP_1912, PP_1844, PP_1596

Subsystem: CDP-diacylglycerol biosynthesis III